# Metabolic pathways - Sulfurimonas diazotrophicus (part 1 of 3)
KEGG pathway sdiz01100
Organism: Sulfurimonas diazotrophicus (Prokaryotes > Bacteria > Campylobacterota > Sulfurimonas)
Projected from a reference pathway through KEGG orthologs, so not all of it need apply to this organism.
Only part of this genome's gene assignments is listed here.
Class: Pathway map

## Fatty acid biosynthesis, elongation (module M00083, complete in this genome)
(1) Acetyl-[acyl-carrier protein] + Malonyl-[acyl-carrier protein] <=> Acetoacetyl-[acp]. Acetyl-[acyl-carrier protein] + Malonyl-[acyl-carrier protein] <=> Acetoacetyl-[acp] + CO2 + Acyl-carrier protein (R04355, EC 2.3.1.179). Catalysed by 3-oxoacyl-[acyl-carrier-protein] synthase II: fabF (WCY31_03505).
(2) Acetoacetyl-[acp] <=> (3R)-3-Hydroxybutanoyl-[acyl-carrier protein]. Reaction R04533.
(3) (3R)-3-Hydroxybutanoyl-[acyl-carrier protein] <=> But-2-enoyl-[acyl-carrier protein]. (3R)-3-Hydroxybutanoyl-[acyl-carrier protein] <=> But-2-enoyl-[acyl-carrier protein] + H2O (R04428, EC 4.2.1.59). Catalysed by 3-hydroxyacyl-[acyl-carrier-protein] dehydratase: fabZ (WCY31_09375).
(4) But-2-enoyl-[acyl-carrier protein] <=> Butyryl-[acp]. Butyryl-[acp] + NAD+ <=> But-2-enoyl-[acyl-carrier protein] + NADH + H+ (R04429, EC 1.3.1.9). Catalysed by enoyl-[acyl-carrier protein] reductase I: fabI (WCY31_02800). Alternatively: Butyryl-[acp] + NADP+ <=> But-2-enoyl-[acyl-carrier protein] + NADPH + H+ (R04430, EC 1.3.1.10). Catalysed by enoyl-[acyl-carrier protein] reductase I: fabI.
(5) Butyryl-[acp] + Malonyl-[acyl-carrier protein] <=> 3-Oxohexanoyl-[acp]. Butyryl-[acp] + Malonyl-[acyl-carrier protein] <=> 3-Oxohexanoyl-[acp] + CO2 + Acyl-carrier protein (R04952, EC 2.3.1.179). Catalysed by 3-oxoacyl-[acyl-carrier-protein] synthase II: fabF.
(6) 3-Oxohexanoyl-[acp] <=> (3R)-3-Hydroxyhexanoyl-[acyl-carrier protein]. Reaction R04953.
(7) (3R)-3-Hydroxyhexanoyl-[acyl-carrier protein] <=> trans-Hex-2-enoyl-[acp]. (3R)-3-Hydroxyhexanoyl-[acyl-carrier protein] <=> trans-Hex-2-enoyl-[acp] + H2O (R04954, EC 4.2.1.59). Catalysed by 3-hydroxyacyl-[acyl-carrier-protein] dehydratase: fabZ.
(8) trans-Hex-2-enoyl-[acp] <=> Hexanoyl-[acp]. Hexanoyl-[acp] + NAD+ <=> trans-Hex-2-enoyl-[acp] + NADH + H+ (R04955, EC 1.3.1.9). Catalysed by enoyl-[acyl-carrier protein] reductase I: fabI. Alternatively: Hexanoyl-[acp] + NADP+ <=> trans-Hex-2-enoyl-[acp] + NADPH + H+ (R04956, EC 1.3.1.10). Catalysed by enoyl-[acyl-carrier protein] reductase I: fabI.
(9) Hexanoyl-[acp] + Malonyl-[acyl-carrier protein] <=> 3-Oxooctanoyl-[acp]. Hexanoyl-[acp] + Malonyl-[acyl-carrier protein] <=> 3-Oxooctanoyl-[acp] + CO2 + Acyl-carrier protein (R04957, EC 2.3.1.179). Catalysed by 3-oxoacyl-[acyl-carrier-protein] synthase II: fabF.
(10) 3-Oxooctanoyl-[acp] <=> (3R)-3-Hydroxyoctanoyl-[acyl-carrier protein]. Reaction R04536.
(11) (3R)-3-Hydroxyoctanoyl-[acyl-carrier protein] <=> trans-Oct-2-enoyl-[acp]. (3R)-3-Hydroxyoctanoyl-[acyl-carrier protein] <=> trans-Oct-2-enoyl-[acp] + H2O (R04537, EC 4.2.1.59). Catalysed by 3-hydroxyacyl-[acyl-carrier-protein] dehydratase: fabZ.
(12) trans-Oct-2-enoyl-[acp] <=> Octanoyl-[acp]. Octanoyl-[acp] + NAD+ <=> trans-Oct-2-enoyl-[acp] + NADH + H+ (R04958, EC 1.3.1.9). Catalysed by enoyl-[acyl-carrier protein] reductase I: fabI. Alternatively: Octanoyl-[acp] + NADP+ <=> trans-Oct-2-enoyl-[acp] + NADPH + H+ (R04959, EC 1.3.1.10). Catalysed by enoyl-[acyl-carrier protein] reductase I: fabI.
(13) Octanoyl-[acp] + Malonyl-[acyl-carrier protein] <=> 3-Oxodecanoyl-[acp]. Octanoyl-[acp] + Malonyl-[acyl-carrier protein] <=> 3-Oxodecanoyl-[acp] + CO2 + Acyl-carrier protein (R04960, EC 2.3.1.179). Catalysed by 3-oxoacyl-[acyl-carrier-protein] synthase II: fabF.
(14) 3-Oxodecanoyl-[acp] <=> (3R)-3-Hydroxydecanoyl-[acyl-carrier protein]. Reaction R04534.
(15) (3R)-3-Hydroxydecanoyl-[acyl-carrier protein] <=> trans-Dec-2-enoyl-[acp]. (3R)-3-Hydroxydecanoyl-[acyl-carrier protein] <=> trans-Dec-2-enoyl-[acp] + H2O (R04535, EC 4.2.1.59). Catalysed by 3-hydroxyacyl-[acyl-carrier-protein] dehydratase: fabZ.
(16) trans-Dec-2-enoyl-[acp] <=> Decanoyl-[acp]. Decanoyl-[acp] + NAD+ <=> trans-Dec-2-enoyl-[acp] + NADH + H+ (R04961, EC 1.3.1.9). Catalysed by enoyl-[acyl-carrier protein] reductase I: fabI. Alternatively: Decanoyl-[acp] + NADP+ <=> trans-Dec-2-enoyl-[acp] + NADPH + H+ (R04962, EC 1.3.1.10). Catalysed by enoyl-[acyl-carrier protein] reductase I: fabI.
(17) Decanoyl-[acp] + Malonyl-[acyl-carrier protein] <=> 3-Oxododecanoyl-[acp]. Decanoyl-[acp] + Malonyl-[acyl-carrier protein] <=> 3-Oxododecanoyl-[acp] + CO2 + Acyl-carrier protein (R04963, EC 2.3.1.179). Catalysed by 3-oxoacyl-[acyl-carrier-protein] synthase II: fabF.
(18) 3-Oxododecanoyl-[acp] <=> (3R)-3-Hydroxydodecanoyl-[acyl-carrier protein]. Reaction R04964.
(19) (3R)-3-Hydroxydodecanoyl-[acyl-carrier protein] <=> trans-Dodec-2-enoyl-[acp]. (3R)-3-Hydroxydodecanoyl-[acyl-carrier protein] <=> trans-Dodec-2-enoyl-[acp] + H2O (R04965, EC 4.2.1.59). Catalysed by 3-hydroxyacyl-[acyl-carrier-protein] dehydratase: fabZ.
(20) trans-Dodec-2-enoyl-[acp] <=> Dodecanoyl-[acyl-carrier protein]. Dodecanoyl-[acyl-carrier protein] + NAD+ <=> trans-Dodec-2-enoyl-[acp] + NADH + H+ (R04724, EC 1.3.1.9). Catalysed by enoyl-[acyl-carrier protein] reductase I: fabI. Alternatively: Dodecanoyl-[acyl-carrier protein] + NADP+ <=> trans-Dodec-2-enoyl-[acp] + NADPH + H+ (R04725, EC 1.3.1.10). Catalysed by enoyl-[acyl-carrier protein] reductase I: fabI.
(21) Dodecanoyl-[acyl-carrier protein] + Malonyl-[acyl-carrier protein] <=> 3-Oxotetradecanoyl-[acp]. Dodecanoyl-[acyl-carrier protein] + Malonyl-[acyl-carrier protein] <=> 3-Oxotetradecanoyl-[acp] + CO2 + Acyl-carrier protein (R04726, EC 2.3.1.179). Catalysed by 3-oxoacyl-[acyl-carrier-protein] synthase II: fabF.
(22) 3-Oxotetradecanoyl-[acp] <=> (3R)-3-Hydroxytetradecanoyl-[acyl-carrier protein]. Reaction R04566.
(23) (3R)-3-Hydroxytetradecanoyl-[acyl-carrier protein] <=> trans-Tetradec-2-enoyl-[acp]. (3R)-3-Hydroxytetradecanoyl-[acyl-carrier protein] <=> trans-Tetradec-2-enoyl-[acp] + H2O (R04568, EC 4.2.1.59). Catalysed by 3-hydroxyacyl-[acyl-carrier-protein] dehydratase: fabZ.
(24) trans-Tetradec-2-enoyl-[acp] <=> Tetradecanoyl-[acp]. Tetradecanoyl-[acp] + NAD+ <=> trans-Tetradec-2-enoyl-[acp] + NADH + H+ (R04966, EC 1.3.1.9). Catalysed by enoyl-[acyl-carrier protein] reductase I: fabI. Alternatively: Tetradecanoyl-[acp] + NADP+ <=> trans-Tetradec-2-enoyl-[acp] + NADPH + H+ (R04967, EC 1.3.1.10). Catalysed by enoyl-[acyl-carrier protein] reductase I: fabI.
(25) Tetradecanoyl-[acp] + Malonyl-[acyl-carrier protein] <=> 3-Oxohexadecanoyl-[acp]. Tetradecanoyl-[acp] + Malonyl-[acyl-carrier protein] <=> 3-Oxohexadecanoyl-[acp] + CO2 + Acyl-carrier protein (R04968, EC 2.3.1.179). Catalysed by 3-oxoacyl-[acyl-carrier-protein] synthase II: fabF.
(26) 3-Oxohexadecanoyl-[acp] <=> (3R)-3-Hydroxypalmitoyl-[acyl-carrier protein]. Reaction R04543.
(27) (3R)-3-Hydroxypalmitoyl-[acyl-carrier protein] <=> trans-Hexadec-2-enoyl-[acp]. (3R)-3-Hydroxypalmitoyl-[acyl-carrier protein] <=> trans-Hexadec-2-enoyl-[acp] + H2O (R04544, EC 4.2.1.59). Catalysed by 3-hydroxyacyl-[acyl-carrier-protein] dehydratase: fabZ.
(28) trans-Hexadec-2-enoyl-[acp] <=> Hexadecanoyl-[acp]. Hexadecanoyl-[acp] + NAD+ <=> trans-Hexadec-2-enoyl-[acp] + NADH + H+ (R04969, EC 1.3.1.9). Catalysed by enoyl-[acyl-carrier protein] reductase I: fabI. Alternatively: Hexadecanoyl-[acp] + NADP+ <=> trans-Hexadec-2-enoyl-[acp] + NADPH + H+ (R04970, EC 1.3.1.10). Catalysed by enoyl-[acyl-carrier protein] reductase I: fabI.

## Valine/isoleucine biosynthesis, pyruvate => valine / 2-oxobutanoate => isoleucine (module M00019, complete in this genome)
(1) Pyruvate <=> (S)-2-Acetolactate. (S)-2-Acetolactate + CO2 <=> 2 Pyruvate (R00226, EC 2.2.1.6). Catalysed by acetolactate synthase I/III small subunit: ilvN (WCY31_04970).
(2) (S)-2-Acetolactate <=> 3-Hydroxy-3-methyl-2-oxobutanoic acid (R05071, EC 1.1.1.86). Catalysed by ketol-acid reductoisomerase: ilvC (WCY31_08460).
(3) 3-Hydroxy-3-methyl-2-oxobutanoic acid => (R)-2,3-Dihydroxy-3-methylbutanoate. (R)-2,3-Dihydroxy-3-methylbutanoate + NADP+ <=> 3-Hydroxy-3-methyl-2-oxobutanoic acid + NADPH + H+ (R04440, EC 1.1.1.86). Catalysed by ketol-acid reductoisomerase: ilvC.
Alternative to steps 2-3: (S)-2-Acetolactate => (R)-2,3-Dihydroxy-3-methylbutanoate. (R)-2,3-Dihydroxy-3-methylbutanoate + NADP+ <=> (S)-2-Acetolactate + NADPH + H+ (R04439, EC 1.1.1.86). Catalysed by ketol-acid reductoisomerase: ilvC.
(4) (R)-2,3-Dihydroxy-3-methylbutanoate <=> 3-Methyl-2-oxobutanoic acid. (R)-2,3-Dihydroxy-3-methylbutanoate <=> 3-Methyl-2-oxobutanoic acid + H2O (R04441, EC 4.2.1.9). Catalysed by dihydroxy-acid dehydratase: ilvD (WCY31_12055).
(5) 3-Methyl-2-oxobutanoic acid <=> L-Valine. L-Valine + 2-Oxoglutarate <=> 3-Methyl-2-oxobutanoic acid + L-Glutamate (R01214, EC 2.6.1.42). Catalysed by branched-chain amino acid aminotransferase: WCY31_11540.
(6) New starting compound: 2-Oxobutanoate <=> (S)-2-Aceto-2-hydroxybutanoate. Pyruvate + 2-Oxobutanoate <=> (S)-2-Aceto-2-hydroxybutanoate + CO2 (R08648, EC 2.2.1.6). Catalysed by acetolactate synthase I/III small subunit: ilvN.
(7) (S)-2-Aceto-2-hydroxybutanoate <=> (R)-3-Hydroxy-3-methyl-2-oxopentanoate (R05069, EC 1.1.1.86). Catalysed by ketol-acid reductoisomerase: ilvC.
(8) (R)-3-Hydroxy-3-methyl-2-oxopentanoate => (R)-2,3-Dihydroxy-3-methylpentanoate. (R)-2,3-Dihydroxy-3-methylpentanoate + NADP+ <=> (R)-3-Hydroxy-3-methyl-2-oxopentanoate + NADPH + H+ (R05068, EC 1.1.1.86). Catalysed by ketol-acid reductoisomerase: ilvC.
(9) (R)-2,3-Dihydroxy-3-methylpentanoate <=> (S)-3-Methyl-2-oxopentanoic acid. (R)-2,3-Dihydroxy-3-methylpentanoate <=> (S)-3-Methyl-2-oxopentanoic acid + H2O (R05070, EC 4.2.1.9). Catalysed by dihydroxy-acid dehydratase: ilvD.
(10) (S)-3-Methyl-2-oxopentanoic acid <=> L-Isoleucine. L-Isoleucine + 2-Oxoglutarate <=> (S)-3-Methyl-2-oxopentanoic acid + L-Glutamate (R02199, EC 2.6.1.42). Catalysed by branched-chain amino acid aminotransferase: WCY31_11540.

## Histidine biosynthesis, PRPP => histidine (module M00026, complete in this genome)
(1) 5-Phospho-alpha-D-ribose 1-diphosphate <=> 1-(5-Phospho-D-ribosyl)-ATP. 1-(5-Phospho-D-ribosyl)-ATP + Diphosphate <=> ATP + 5-Phospho-alpha-D-ribose 1-diphosphate (R01071, EC 2.4.2.17). Catalysed by ATP phosphoribosyltransferase: hisG (WCY31_04870).
(2) 1-(5-Phospho-D-ribosyl)-ATP <=> Phosphoribosyl-AMP. 1-(5-Phospho-D-ribosyl)-ATP + H2O <=> Phosphoribosyl-AMP + Diphosphate (R04035, EC 3.6.1.31). Catalysed by phosphoribosyl-AMP cyclohydrolase / phosphoribosyl-ATP pyrophosphohydrolase: hisIE (WCY31_11550).
(3) Phosphoribosyl-AMP <=> 5-(5-Phospho-D-ribosylaminoformimino)-1-(5-phosphoribosyl)-imidazole-4-carboxamide. Phosphoribosyl-AMP + H2O <=> 5-(5-Phospho-D-ribosylaminoformimino)-1-(5-phosphoribosyl)-imidazole-4-carboxamide (R04037, EC 3.5.4.19). Catalysed by phosphoribosyl-AMP cyclohydrolase / phosphoribosyl-ATP pyrophosphohydrolase: hisIE.
(4) 5-(5-Phospho-D-ribosylaminoformimino)-1-(5-phosphoribosyl)-imidazole-4-carboxamide <=> N-(5'-Phospho-D-1'-ribulosylformimino)-5-amino-1-(5''-phospho-D-ribosyl)-4-imidazolecarboxamide (R04640, EC 5.3.1.16). Catalysed by phosphoribosylformimino-5-aminoimidazole carboxamide ribotide isomerase: hisA (WCY31_10095).
(5) N-(5'-Phospho-D-1'-ribulosylformimino)-5-amino-1-(5''-phospho-D-ribosyl)-4-imidazolecarboxamide <=> D-erythro-1-(Imidazol-4-yl)glycerol 3-phosphate. N-(5'-Phospho-D-1'-ribulosylformimino)-5-amino-1-(5''-phospho-D-ribosyl)-4-imidazolecarboxamide + L-Glutamine <=> D-erythro-1-(Imidazol-4-yl)glycerol 3-phosphate + 1-(5'-Phosphoribosyl)-5-amino-4-imidazolecarboxamide + L-Glutamate (R04558, EC 4.3.2.10). Catalysed by imidazole glycerol-phosphate synthase subunit HisF: hisF (WCY31_12665); imidazole glycerol-phosphate synthase subunit HisH: hisH (WCY31_10100), hisH (WCY31_12120).
(6) D-erythro-1-(Imidazol-4-yl)glycerol 3-phosphate <=> 3-(Imidazol-4-yl)-2-oxopropyl phosphate. Reaction R03457.
(7) 3-(Imidazol-4-yl)-2-oxopropyl phosphate <=> L-Histidinol phosphate. L-Histidinol phosphate + 2-Oxoglutarate <=> 3-(Imidazol-4-yl)-2-oxopropyl phosphate + L-Glutamate (R03243, EC 2.6.1.9). Catalysed by histidinol-phosphate aminotransferase: hisC (WCY31_10775).
(8) L-Histidinol phosphate <=> L-Histidinol. L-Histidinol phosphate + H2O <=> L-Histidinol + Orthophosphate (R03013, EC 3.1.3.15). Catalysed by histidinol-phosphatase (PHP family): WCY31_02130.
(9) L-Histidinol <=> L-Histidinal. L-Histidinol + NAD+ <=> L-Histidinal + NADH + H+ (R03012, EC 1.1.1.23). Catalysed by histidinol dehydrogenase: hisD (WCY31_05090).
(10) L-Histidinal <=> L-Histidine. L-Histidinal + H2O + NAD+ <=> L-Histidine + NADH + H+ (R01163, EC 1.1.1.23). Catalysed by histidinol dehydrogenase: hisD.

## Heme biosynthesis, plants and bacteria, glutamate => heme (module M00121, complete in this genome)
(1) L-Glutamate <=> L-Glutamyl-tRNA(Glu). tRNA(Glu) + L-Glutamate + ATP <=> L-Glutamyl-tRNA(Glu) + Diphosphate + AMP (R05578, EC 6.1.1.17). Catalysed by glutamyl-tRNA synthetase: gltX (WCY31_06475), gltX (WCY31_12240).
(2) L-Glutamyl-tRNA(Glu) <=> (S)-4-Amino-5-oxopentanoate. L-Glutamyl-tRNA(Glu) + NADPH + H+ <=> (S)-4-Amino-5-oxopentanoate + tRNA(Glu) + NADP+ (R04109, EC 1.2.1.70). Catalysed by glutamyl-tRNA reductase: hemA (WCY31_04600).
(3) (S)-4-Amino-5-oxopentanoate <=> 5-Aminolevulinate. 5-Aminolevulinate <=> (S)-4-Amino-5-oxopentanoate (R02272, EC 5.4.3.8). Catalysed by glutamate-1-semialdehyde 2,1-aminomutase: hemL (WCY31_06195).
(4) 5-Aminolevulinate <=> Porphobilinogen. 2 5-Aminolevulinate <=> Porphobilinogen + 2 H2O (R00036, EC 4.2.1.24). Catalysed by porphobilinogen synthase: hemB (WCY31_03065).
(5) Porphobilinogen <=> Hydroxymethylbilane. 4 Porphobilinogen + H2O <=> Hydroxymethylbilane + 4 Ammonia (R00084, EC 2.5.1.61). Catalysed by hydroxymethylbilane synthase: hemC (WCY31_04620).
(6) Hydroxymethylbilane <=> Uroporphyrinogen III. Reaction R03165.
(7) Uroporphyrinogen III <=> Coproporphyrinogen III. Uroporphyrinogen III <=> Coproporphyrinogen III + 4 CO2 (R03197, EC 4.1.1.37). Catalysed by uroporphyrinogen decarboxylase: hemE (WCY31_10985).
(8) Coproporphyrinogen III <=> Protoporphyrinogen IX. Coproporphyrinogen III + 2 S-Adenosyl-L-methionine <=> Protoporphyrinogen IX + 2 CO2 + 2 L-Methionine + 2 5'-Deoxyadenosine (R06895, EC 1.3.98.3). Catalysed by oxygen-independent coproporphyrinogen III oxidase: hemN (WCY31_09905).
(9) Protoporphyrinogen IX <=> Protoporphyrin. Protoporphyrinogen IX + 3 Acceptor <=> Protoporphyrin + 3 Reduced acceptor (R12605, EC 1.3.99.-). Catalysed by protoporphyrinogen IX oxidase: hemJ (WCY31_03110).
(10) Protoporphyrin <=> Heme. Protoporphyrin + Fe2+ <=> Heme + 2 H+ (R00310, EC 4.98.1.1). Catalysed by protoporphyrin/coproporphyrin ferrochelatase: hemH (WCY31_06645).

## Reductive citrate cycle (Arnon-Buchanan cycle) (module M00173, complete in this genome)
(1) Acetyl-CoA <=> Pyruvate. 2 Reduced ferredoxin + Acetyl-CoA + CO2 + 2 H+ <=> 2 Oxidized ferredoxin + Pyruvate + CoA (R01196, EC 1.2.7.1). Catalysed by pyruvate-ferredoxin/flavodoxin oxidoreductase: nifJ (WCY31_10280). Alternatively: Pyruvate + CoA + Oxidized flavodoxin <=> Acetyl-CoA + CO2 + Reduced flavodoxin (R10866, EC 1.2.8.1). Catalysed by pyruvate-ferredoxin/flavodoxin oxidoreductase: nifJ.
(2) Pyruvate <=> Phosphoenolpyruvate. Reaction R00199 or R00206.
(3) Phosphoenolpyruvate <=> Oxaloacetate. Reaction R00345.
(4) Oxaloacetate <=> (S)-Malate. (S)-Malate + NAD+ <=> Oxaloacetate + NADH + H+ (R00342, EC 1.1.1.37). Catalysed by malate dehydrogenase: mdh (WCY31_06570).
(5) (S)-Malate <=> Fumarate. (S)-Malate <=> Fumarate + H2O (R01082, EC 4.2.1.2). Catalysed by fumarate hydratase, class II: fumC (WCY31_06565).
(6) Fumarate <=> Succinate. Quinone + Succinate <=> Hydroquinone + Fumarate (R02164, EC 1.3.5.1). Catalysed by succinate dehydrogenase flavoprotein subunit: sdhA (WCY31_06075); succinate dehydrogenase iron-sulfur subunit: sdhB (WCY31_06070).
(7) Succinate <=> Succinyl-CoA. ATP + Succinate + CoA <=> ADP + Orthophosphate + Succinyl-CoA (R00405, EC 6.2.1.5). Catalysed by succinyl-CoA synthetase alpha subunit: sucD (WCY31_06555); succinyl-CoA synthetase beta subunit: sucC (WCY31_06560).
(8) Succinyl-CoA <=> 2-Oxoglutarate. Reaction R01197.
(9) 2-Oxoglutarate <=> Isocitrate. Reaction R00267.
(10) Isocitrate <=> cis-Aconitate. Isocitrate <=> cis-Aconitate + H2O (R01900, EC 4.2.1.3). Catalysed by aconitate hydratase 2 / 2-methylisocitrate dehydratase: acnB (WCY31_05230).
(11) cis-Aconitate <=> Citrate. Citrate <=> cis-Aconitate + H2O (R01325, EC 4.2.1.3). Catalysed by aconitate hydratase 2 / 2-methylisocitrate dehydratase: acnB.
(12) Citrate <=> (3S)-Citryl-CoA. Reaction R01322.
(13) (3S)-Citryl-CoA <=> Oxaloacetate + Acetyl-CoA. Reaction R00354.

## UDP-MurNAc biosynthesis, Fru-6P => UDP-MurNAc (module M00995, complete in this genome)
(1) D-Fructose 6-phosphate <=> D-Glucosamine 6-phosphate. L-Glutamine + D-Fructose 6-phosphate <=> L-Glutamate + D-Glucosamine 6-phosphate (R00768, EC 2.6.1.16). Catalysed by glutamine---fructose-6-phosphate transaminase (isomerizing): glmS (WCY31_10945).
(2) D-Glucosamine 6-phosphate <=> alpha-D-Glucosamine 1-phosphate. alpha-D-Glucosamine 1-phosphate <=> D-Glucosamine 6-phosphate (R02060, EC 5.4.2.10). Catalysed by phosphoglucosamine mutase: glmM (WCY31_01195).
(3) alpha-D-Glucosamine 1-phosphate <=> N-Acetyl-alpha-D-glucosamine 1-phosphate. Acetyl-CoA + alpha-D-Glucosamine 1-phosphate <=> CoA + N-Acetyl-alpha-D-glucosamine 1-phosphate (R05332, EC 2.3.1.157). Catalysed by bifunctional UDP-N-acetylglucosamine pyrophosphorylase / glucosamine-1-phosphate N-acetyltransferase: glmU (WCY31_05400).
(4) N-Acetyl-alpha-D-glucosamine 1-phosphate <=> UDP-N-acetyl-alpha-D-glucosamine. UTP + N-Acetyl-alpha-D-glucosamine 1-phosphate <=> Diphosphate + UDP-N-acetyl-alpha-D-glucosamine (R00416, EC 2.7.7.23). Catalysed by bifunctional UDP-N-acetylglucosamine pyrophosphorylase / glucosamine-1-phosphate N-acetyltransferase: glmU.
(5) UDP-N-acetyl-alpha-D-glucosamine <=> UDP-N-acetyl-3-(1-carboxyvinyl)-D-glucosamine. Phosphoenolpyruvate + UDP-N-acetyl-alpha-D-glucosamine <=> UDP-N-acetyl-3-(1-carboxyvinyl)-D-glucosamine + Orthophosphate (R00660, EC 2.5.1.7). Catalysed by UDP-N-acetylglucosamine 1-carboxyvinyltransferase: murA (WCY31_10140).
(6) UDP-N-acetyl-3-(1-carboxyvinyl)-D-glucosamine <=> UDP-N-acetylmuramate. UDP-N-acetylmuramate + NAD+ <=> UDP-N-acetyl-3-(1-carboxyvinyl)-D-glucosamine + NADH + H+ (R03191, EC 1.3.1.98). Catalysed by UDP-N-acetylmuramate dehydrogenase: WCY31_00885. Alternatively: UDP-N-acetylmuramate + NADP+ <=> UDP-N-acetyl-3-(1-carboxyvinyl)-D-glucosamine + NADPH + H+ (R03192, EC 1.3.1.98). Catalysed by UDP-N-acetylmuramate dehydrogenase: WCY31_00885.

## Lysine biosynthesis, succinyl-DAP pathway, aspartate => lysine (module M00016, complete in this genome)
(1) L-Aspartate <=> 4-Phospho-L-aspartate. Reaction R00480.
(2) 4-Phospho-L-aspartate <=> L-Aspartate 4-semialdehyde. Reaction R02291.
(3) L-Aspartate 4-semialdehyde <=> (2S,4S)-4-Hydroxy-2,3,4,5-tetrahydrodipicolinate. L-Aspartate 4-semialdehyde + Pyruvate <=> (2S,4S)-4-Hydroxy-2,3,4,5-tetrahydrodipicolinate + H2O (R10147, EC 4.3.3.7). Catalysed by 4-hydroxy-tetrahydrodipicolinate synthase: dapA (WCY31_04215).
(4) (2S,4S)-4-Hydroxy-2,3,4,5-tetrahydrodipicolinate <=> 2,3,4,5-Tetrahydrodipicolinate. 2,3,4,5-Tetrahydrodipicolinate + NAD+ + H2O <=> (2S,4S)-4-Hydroxy-2,3,4,5-tetrahydrodipicolinate + NADH + H+ (R04198, EC 1.17.1.8). Catalysed by 4-hydroxy-tetrahydrodipicolinate reductase: dapB (WCY31_11565). Alternatively: 2,3,4,5-Tetrahydrodipicolinate + NADP+ + H2O <=> (2S,4S)-4-Hydroxy-2,3,4,5-tetrahydrodipicolinate + NADPH + H+ (R04199, EC 1.17.1.8). Catalysed by 4-hydroxy-tetrahydrodipicolinate reductase: dapB.
(5) 2,3,4,5-Tetrahydrodipicolinate <=> N-Succinyl-2-L-amino-6-oxoheptanedioate. Reaction R04365.
(6) N-Succinyl-2-L-amino-6-oxoheptanedioate <=> N-Succinyl-LL-2,6-diaminoheptanedioate. Reaction R04475.
(7) N-Succinyl-LL-2,6-diaminoheptanedioate <=> LL-2,6-Diaminoheptanedioate. N-Succinyl-LL-2,6-diaminoheptanedioate + H2O <=> Succinate + LL-2,6-Diaminoheptanedioate (R02734, EC 3.5.1.18). Catalysed by succinyl-diaminopimelate desuccinylase: dapE (WCY31_03865).
(8) LL-2,6-Diaminoheptanedioate <=> meso-2,6-Diaminoheptanedioate (R02735, EC 5.1.1.7). Catalysed by diaminopimelate epimerase: dapF (WCY31_01180).
(9) meso-2,6-Diaminoheptanedioate <=> L-Lysine. meso-2,6-Diaminoheptanedioate <=> L-Lysine + CO2 (R00451, EC 4.1.1.20). Catalysed by diaminopimelate decarboxylase: lysA (WCY31_10790).

## PreQ1 biosynthesis, GTP => 7-Aminomethyl-7-deazaguanine (module M00988, complete in this genome)
(1) GTP <=> Formamidopyrimidine nucleoside triphosphate. GTP + H2O <=> Formamidopyrimidine nucleoside triphosphate (R00428, EC 3.5.4.16). Catalysed by GTP cyclohydrolase IA: WCY31_00475.
(2) Formamidopyrimidine nucleoside triphosphate <=> 2,5-Diaminopyrimidine nucleoside triphosphate. Formamidopyrimidine nucleoside triphosphate + H2O <=> 2,5-Diaminopyrimidine nucleoside triphosphate + Formate (R05046, EC 3.5.4.16). Catalysed by GTP cyclohydrolase IA: WCY31_00475.
(3) 2,5-Diaminopyrimidine nucleoside triphosphate <=> 2,5-Diamino-6-(5'-triphosphoryl-3',4'-trihydroxy-2'-oxopentyl)-amino-4-oxopyrimidine (R05048, EC 3.5.4.16). Catalysed by GTP cyclohydrolase IA: WCY31_00475.
(4) 2,5-Diamino-6-(5'-triphosphoryl-3',4'-trihydroxy-2'-oxopentyl)-amino-4-oxopyrimidine <=> 7,8-Dihydroneopterin 3'-triphosphate. 7,8-Dihydroneopterin 3'-triphosphate + H2O <=> 2,5-Diamino-6-(5'-triphosphoryl-3',4'-trihydroxy-2'-oxopentyl)-amino-4-oxopyrimidine (R04639, EC 3.5.4.16). Catalysed by GTP cyclohydrolase IA: WCY31_00475.
(5) 7,8-Dihydroneopterin 3'-triphosphate <=> 6-Carboxy-5,6,7,8-tetrahydropterin. Reaction R09959.
(6) 6-Carboxy-5,6,7,8-tetrahydropterin <=> 7-Carboxy-7-carbaguanine. Reaction R10002.
(7) 7-Carboxy-7-carbaguanine <=> 7-Cyano-7-carbaguanine. 2 ATP + Ammonia + 7-Carboxy-7-carbaguanine <=> 2 AMP + 2 Diphosphate + 7-Cyano-7-carbaguanine (R09978, EC 6.3.4.20). Catalysed by 7-cyano-7-deazaguanine synthase: queC (WCY31_06400).
(8) 7-Cyano-7-carbaguanine <=> 7-Aminomethyl-7-carbaguanine. 7-Aminomethyl-7-carbaguanine + 2 NADP+ <=> 7-Cyano-7-carbaguanine + 2 NADPH + 2 H+ (R07605, EC 1.7.1.13). Catalysed by 7-cyano-7-deazaguanine reductase: queF (WCY31_00025).

## ADP-LDmanHep biosynthesis, sedoheptulose-7P => ADP-LDmanHep (module M00064, complete in this genome)
(1) Sedoheptulose 7-phosphate <=> D-glycero-beta-D-manno-Heptose 7-phosphate (R05645, EC 5.3.1.28). Catalysed by D-sedoheptulose 7-phosphate isomerase: gmhA (WCY31_02735).
(2) D-glycero-beta-D-manno-Heptose 7-phosphate <=> D-glycero-beta-D-manno-Heptose 1,7-bisphosphate. ATP + D-glycero-beta-D-manno-Heptose 7-phosphate <=> ADP + D-glycero-beta-D-manno-Heptose 1,7-bisphosphate (R05646, EC 2.7.1.167). Catalysed by D-beta-D-heptose 7-phosphate kinase / D-beta-D-heptose 1-phosphate adenosyltransferase: rfaE1 (WCY31_11090).
(3) D-glycero-beta-D-manno-Heptose 1,7-bisphosphate <=> D-glycero-beta-D-manno-Heptose 1-phosphate. D-glycero-beta-D-manno-Heptose 1,7-bisphosphate + H2O <=> D-glycero-beta-D-manno-Heptose 1-phosphate + Orthophosphate (R05647, EC 3.1.3.82). Catalysed by D-glycero-D-manno-heptose 1,7-bisphosphate phosphatase: gmhB (WCY31_02740), gmhB (WCY31_11305).
(4) D-glycero-beta-D-manno-Heptose 1-phosphate <=> ADP-D-glycero-beta-D-manno-heptose. ATP + D-glycero-beta-D-manno-Heptose 1-phosphate <=> Diphosphate + ADP-D-glycero-beta-D-manno-heptose (R05644, EC 2.7.7.70). Catalysed by D-beta-D-heptose 7-phosphate kinase / D-beta-D-heptose 1-phosphate adenosyltransferase: rfaE1.
(5) ADP-D-glycero-beta-D-manno-heptose <=> ADP-L-glycero-beta-D-manno-heptose (R05176, EC 5.1.3.20). Catalysed by ADP-L-glycero-D-manno-heptose 6-epimerase: rfaD (WCY31_11095).

## Gluconeogenesis, oxaloacetate => fructose-6P (module M00003, complete in this genome)
(1) Oxaloacetate <=> Phosphoenolpyruvate. ATP + Oxaloacetate <=> ADP + Phosphoenolpyruvate + CO2 (R00341, EC 4.1.1.49). Catalysed by phosphoenolpyruvate carboxykinase (ATP): pckA (WCY31_02940).
(2) Phosphoenolpyruvate <=> 2-Phospho-D-glycerate. 2-Phospho-D-glycerate <=> Phosphoenolpyruvate + H2O (R00658, EC 4.2.1.11). Catalysed by enolase 1/2/3: eno (WCY31_00900).
(3) 2-Phospho-D-glycerate <=> 3-Phospho-D-glycerate (R01518, EC 5.4.2.12). Catalysed by 2,3-bisphosphoglycerate-independent phosphoglycerate mutase: gpmI (WCY31_02190).
(4) 3-Phospho-D-glycerate <=> 3-Phospho-D-glyceroyl phosphate. Reaction R01512.
(5) 3-Phospho-D-glyceroyl phosphate <=> D-Glyceraldehyde 3-phosphate. D-Glyceraldehyde 3-phosphate + Orthophosphate + NAD+ <=> 3-Phospho-D-glyceroyl phosphate + NADH + H+ (R01061, EC 1.2.1.12). Catalysed by glyceraldehyde 3-phosphate dehydrogenase (phosphorylating): gap (WCY31_10295).
(6) D-Glyceraldehyde 3-phosphate <=> Glycerone phosphate. Reaction R01015.
(7) Glycerone phosphate + D-Glyceraldehyde 3-phosphate <=> D-Fructose 1,6-bisphosphate. D-Fructose 1,6-bisphosphate <=> Glycerone phosphate + D-Glyceraldehyde 3-phosphate (R01068, EC 4.1.2.13). Catalysed by fructose-bisphosphate aldolase, class II: fbaA (WCY31_07240).
(8) D-Fructose 1,6-bisphosphate <=> D-Fructose 6-phosphate. Reaction R00762.

## Shikimate pathway, phosphoenolpyruvate + erythrose-4P => chorismate (module M00022, complete in this genome)
(1) Phosphoenolpyruvate + D-Erythrose 4-phosphate <=> 2-Dehydro-3-deoxy-D-arabino-heptonate 7-phosphate. Reaction R01826.
(2) 2-Dehydro-3-deoxy-D-arabino-heptonate 7-phosphate <=> 3-Dehydroquinate. 2-Dehydro-3-deoxy-D-arabino-heptonate 7-phosphate <=> 3-Dehydroquinate + Orthophosphate (R03083, EC 4.2.3.4). Catalysed by 3-dehydroquinate synthase: aroB (WCY31_05995).
(3) 3-Dehydroquinate <=> 3-Dehydroshikimate. 3-Dehydroquinate <=> 3-Dehydroshikimate + H2O (R03084, EC 4.2.1.10). Catalysed by 3-dehydroquinate dehydratase II: aroQ (WCY31_05050).
(4) 3-Dehydroshikimate <=> Shikimate. Reaction R02413.
(5) Shikimate <=> Shikimate 3-phosphate. Reaction R02412.
(6) Shikimate 3-phosphate <=> 5-O-(1-Carboxyvinyl)-3-phosphoshikimate. Phosphoenolpyruvate + Shikimate 3-phosphate <=> Orthophosphate + 5-O-(1-Carboxyvinyl)-3-phosphoshikimate (R03460, EC 2.5.1.19). Catalysed by 3-phosphoshikimate 1-carboxyvinyltransferase: aroA (WCY31_04655).
(7) 5-O-(1-Carboxyvinyl)-3-phosphoshikimate <=> Chorismate. 5-O-(1-Carboxyvinyl)-3-phosphoshikimate <=> Chorismate + Orthophosphate (R01714, EC 4.2.3.5). Catalysed by chorismate synthase: aroC (WCY31_01135).

## Pentose phosphate pathway, non-oxidative phase, fructose-6P => ribose-5P (module M00007, complete in this genome)
(1) D-Fructose 6-phosphate + D-Glyceraldehyde 3-phosphate <=> D-Erythrose 4-phosphate + D-Xylulose 5-phosphate (R01067, EC 2.2.1.1). Catalysed by transketolase: tkt (WCY31_11660).
(2) D-Erythrose 4-phosphate + D-Fructose 6-phosphate <=> Sedoheptulose 7-phosphate + D-Glyceraldehyde 3-phosphate. Reaction R08575.
(3) Sedoheptulose 7-phosphate + D-Glyceraldehyde 3-phosphate <=> D-Ribose 5-phosphate + D-Xylulose 5-phosphate (R01641, EC 2.2.1.1). Catalysed by transketolase: tkt.
(4) D-Xylulose 5-phosphate <=> D-Ribulose 5-phosphate. D-Ribulose 5-phosphate <=> D-Xylulose 5-phosphate (R01529, EC 5.1.3.1). Catalysed by ribulose-phosphate 3-epimerase: rpe (WCY31_02225).
(5) D-Ribulose 5-phosphate <=> D-Ribose 5-phosphate. D-Ribose 5-phosphate <=> D-Ribulose 5-phosphate (R01056, EC 5.3.1.6). Catalysed by ribose 5-phosphate isomerase B: rpiB (WCY31_06155).

## Entner-Doudoroff pathway, glucose-6P => glyceraldehyde-3P + pyruvate (module M00008, complete in this genome)
(1) beta-D-Glucose 6-phosphate <=> D-Glucono-1,5-lactone 6-phosphate. beta-D-Glucose 6-phosphate + NADP+ <=> D-Glucono-1,5-lactone 6-phosphate + NADPH + H+ (R02736, EC 1.1.1.363, 1.1.1.49). Catalysed by glucose-6-phosphate 1-dehydrogenase: zwf (WCY31_00055).
(2) D-Glucono-1,5-lactone 6-phosphate <=> 6-Phospho-D-gluconate. D-Glucono-1,5-lactone 6-phosphate + H2O <=> 6-Phospho-D-gluconate (R02035, EC 3.1.1.31). Catalysed by 6-phosphogluconolactonase: pgl (WCY31_00060).
(3) 6-Phospho-D-gluconate <=> 2-Dehydro-3-deoxy-6-phospho-D-gluconate. 6-Phospho-D-gluconate <=> 2-Dehydro-3-deoxy-6-phospho-D-gluconate + H2O (R02036, EC 4.2.1.12). Catalysed by phosphogluconate dehydratase: edd (WCY31_00065).
(4) 2-Dehydro-3-deoxy-6-phospho-D-gluconate <=> D-Glyceraldehyde 3-phosphate + Pyruvate (R05605, EC 4.1.2.14). Catalysed by 2-dehydro-3-deoxyphosphogluconate aldolase / (4S)-4-hydroxy-2-oxoglutarate aldolase: eda (WCY31_00070).

## dTDP-L-Rha biosynthesis, Glc-1P => dTDP-L-Rha (module M00793, complete in this genome)
(1) D-Glucose 1-phosphate <=> dTDP-glucose. dTTP + D-Glucose 1-phosphate <=> Diphosphate + dTDP-glucose (R02328, EC 2.7.7.24). Catalysed by glucose-1-phosphate thymidylyltransferase: rfbA (WCY31_11395).
(2) dTDP-glucose <=> dTDP-4-oxo-6-deoxy-D-glucose. dTDP-glucose <=> dTDP-4-oxo-6-deoxy-D-glucose + H2O (R06513, EC 4.2.1.46). Catalysed by dTDP-glucose 4,6-dehydratase: rfbB (WCY31_11380).
(3) dTDP-4-oxo-6-deoxy-D-glucose <=> dTDP-4-dehydro-beta-L-rhamnose (R06514, EC 5.1.3.13). Catalysed by dTDP-4-dehydrorhamnose 3,5-epimerase: rfbC (WCY31_11390).
(4) dTDP-4-dehydro-beta-L-rhamnose <=> dTDP-L-rhamnose. dTDP-L-rhamnose + NADP+ <=> dTDP-4-dehydro-beta-L-rhamnose + NADPH + H+ (R02777, EC 1.1.1.133). Catalysed by dTDP-4-dehydrorhamnose reductase: rfbD (WCY31_11385).

## Tryptophan biosynthesis, chorismate => tryptophan (module M00023, complete in this genome)
(1) Chorismate <=> Anthranilate. Chorismate + Ammonia <=> Anthranilate + Pyruvate + H2O (R00985, EC 4.1.3.27). Catalysed by anthranilate synthase component I: WCY31_06835; anthranilate synthase component II: WCY31_10930. Alternatively: Chorismate + L-Glutamine <=> Anthranilate + Pyruvate + L-Glutamate (R00986, EC 4.1.3.27). Catalysed by anthranilate synthase component I: WCY31_06835; anthranilate synthase component II: WCY31_10930.
(2) Anthranilate <=> N-(5-Phospho-D-ribosyl)anthranilate. Reaction R01073.
(3) N-(5-Phospho-D-ribosyl)anthranilate <=> 1-(2-Carboxyphenylamino)-1-deoxy-D-ribulose 5-phosphate. Reaction R03509.
(4) 1-(2-Carboxyphenylamino)-1-deoxy-D-ribulose 5-phosphate <=> Indoleglycerol phosphate. Reaction R03508.
(5) Indoleglycerol phosphate <=> L-Tryptophan. L-Serine + Indoleglycerol phosphate <=> L-Tryptophan + D-Glyceraldehyde 3-phosphate + H2O (R02722, EC 4.2.1.20). Catalysed by tryptophan synthase alpha chain: trpA (WCY31_10520).

## Adenine ribonucleotide biosynthesis, IMP => ADP,ATP (module M00049, complete in this genome)
(1) IMP <=> N6-(1,2-Dicarboxyethyl)-AMP. GTP + IMP + L-Aspartate <=> GDP + Orthophosphate + N6-(1,2-Dicarboxyethyl)-AMP (R01135, EC 6.3.4.4). Catalysed by adenylosuccinate synthase: WCY31_01240.
(2) N6-(1,2-Dicarboxyethyl)-AMP <=> AMP. N6-(1,2-Dicarboxyethyl)-AMP <=> Fumarate + AMP (R01083, EC 4.3.2.2). Catalysed by adenylosuccinate lyase: purB (WCY31_12710).
(3) AMP => ADP. Reaction R00127 or R00333.
(4) ADP <=> ATP. ATP + NDP <=> ADP + Nucleoside triphosphate (R00331, EC 2.7.4.6). Catalysed by nucleoside-diphosphate kinase: ndk (WCY31_03150).
